One subsystem of Achromobacter xylosoxidans GCA_001038045.1 (cristalzucsd/Achromobacter_xylosoxidans), a genome-scale metabolic model of Achromobacter xylosoxidans: 10 reactions and 13 genes.
The model file names no subsystems; reactions are grouped by the subsystem or pathway that their identifiers have in BiGG, VMH, KEGG or MetaCyc, so a group may be only a fragment of its pathway.

reaction | equation | compartment | EC | gene rule | PMID
Acetyl-CoA synthetase | Acetate + ATP + CoA => Acetyl-CoA + Diphosphate + AMP | cytoplasm | 6.2.1.1 | G_KMJ90162__46__1 or G_KMJ90190__46__1 or G_KMJ88802__46__1 | -
Acetaldehyde dehydrogenase (acetylating) | NAD+ + CoA + Acetaldehyde <=> H+ + Acetyl-CoA + NADH | cytoplasm | 1.2.1.10 | G_KMJ89617__46__1 | -
Phosphotransacetylase | Acetyl-CoA + Phosphate <=> Acetyl phosphate + CoA | cytoplasm | 2.3.1.8 | G_KMJ90207__46__1 or G_KMJ90475__46__1 or G_KMJ87878__46__1 or G_KMJ90207__46__1 or G_KMJ90475__46__1 or G_KMJ87878__46__1 | -
Acetate kinase | Acetate + ATP <=> Acetyl phosphate + ADP | cytoplasm | 2.7.2.15, 2.7.2.1 | G_KMJ88204__46__1 or G_KMJ88204__46__1 | -
Pyruvate synthase | 2 Flavodoxin semi oxidized + Pyruvate + CoA <=> 2 Flavodoxin reduced + H+ + Acetyl-CoA + CO2 | cytoplasm | - | - | -
Alcohol dehydrogenase (ethanol) | NAD+ + Ethanol <=> H+ + NADH + Acetaldehyde | cytoplasm | 1.1.1.71, 1.1.1.1 | G_KMJ89617__46__1 or G_KMJ88110__46__1 or G_KMJ91184__46__1 | -
Oxaloacetate decarboxylase | H+ + Oxaloacetate => Pyruvate + CO2 | cytoplasm | 4.1.1.3, 1.1.1.38, 1.1.1.40 | G_KMJ92647__46__1 | -
Pyruvate formate lyase | Pyruvate + CoA => Acetyl-CoA + Formate | cytoplasm | 2.3.1.54 | - | -
Formate-hydrogen lyase | H+ + Formate => Hydrogen + CO2 | cytoplasm | - | G_KMJ90063__46__1 | - Closed in the default model.
D-lactate dehydrogenase | NAD+ + D-Lactate <=> H+ + Pyruvate + NADH | cytoplasm | 1.1.1.28 | G_KMJ88931__46__1 | -

Subsystem: Pyruvate metabolism